# Biotin metabolism - Streptococcus thermophilus JIM 8232
KEGG pathway stu00780
Organism: Streptococcus thermophilus JIM 8232 (Prokaryotes > Bacteria > Bacilli > Streptococcus)
Derived from the reference map by orthology, which does not show that the pathway is active here.
Only part of this genome's gene assignments is listed here.
Class: Metabolism > Metabolism of cofactors and vitamins

## Pimeloyl-ACP biosynthesis, BioC-BioH pathway, malonyl-ACP => pimeloyl-ACP (module M00572, partly present)
1. Malonyl-[acyl-carrier protein] => Malonyl-[acp] methyl ester. Reaction R09543.
2. Malonyl-[acp] methyl ester => 3-Ketoglutaryl-[acp] methyl ester. Malonyl-[acp] methyl ester + Malonyl-[acyl-carrier protein] <=> 3-Ketoglutaryl-[acp] methyl ester + CO2 + Acyl-carrier protein (R10115, EC 2.3.1.179). Catalysed by 3-oxoacyl-[acyl-carrier-protein] synthase II: fabF (STH8232_0496).
3. 3-Ketoglutaryl-[acp] methyl ester => 3-Hydroxyglutaryl-[acp] methyl ester. 3-Ketoglutaryl-[acp] methyl ester + NADPH + H+ <=> 3-Hydroxyglutaryl-[acp] methyl ester + NADP+ (R10116, EC 1.1.1.100). Catalysed by 3-oxoacyl-[acyl-carrier protein] reductase: fabG (STH8232_0495).
4. 3-Hydroxyglutaryl-[acp] methyl ester => Enoylglutaryl-[acp] methyl ester. 3-Hydroxyglutaryl-[acp] methyl ester <=> Enoylglutaryl-[acp] methyl ester + H2O (R10117, EC 4.2.1.59). Catalysed by 3-hydroxyacyl-[acyl-carrier-protein] dehydratase: fabZ (STH8232_0498).
5. Enoylglutaryl-[acp] methyl ester => Glutaryl-[acp] methyl ester. Reaction R10118.
6. Glutaryl-[acp] methyl ester => 3-Ketopimeloyl-[acp] methyl ester. Glutaryl-[acp] methyl ester + Malonyl-[acyl-carrier protein] <=> 3-Ketopimeloyl-[acp] methyl ester + CO2 + Acyl-carrier protein (R10119, EC 2.3.1.179). Catalysed by 3-oxoacyl-[acyl-carrier-protein] synthase II: fabF.
7. 3-Ketopimeloyl-[acp] methyl ester => 3-Hydroxypimeloyl-[acp] methyl ester. 3-Ketopimeloyl-[acp] methyl ester + NADPH + H+ <=> 3-Hydroxypimeloyl-[acp] methyl ester + NADP+ (R10120, EC 1.1.1.100). Catalysed by 3-oxoacyl-[acyl-carrier protein] reductase: fabG.
8. 3-Hydroxypimeloyl-[acp] methyl ester => Enoylpimeloyl-[acp] methyl ester. 3-Hydroxypimeloyl-[acp] methyl ester <=> Enoylpimeloyl-[acp] methyl ester + H2O (R10121, EC 4.2.1.59). Catalysed by 3-hydroxyacyl-[acyl-carrier-protein] dehydratase: fabZ.
9. Enoylpimeloyl-[acp] methyl ester => Pimeloyl-[acyl-carrier protein] methyl ester. Reaction R10122.
10. Pimeloyl-[acyl-carrier protein] methyl ester => Pimeloyl-[acyl-carrier protein]. Reaction R09725.

## Further reactions
Biotin => Biotinyl-5'-AMP. ATP + Biotin <=> Diphosphate + Biotinyl-5'-AMP (R01074, EC 6.3.4.15). Catalysed by BirA family transcriptional regulator, biotin operon repressor / biotin---[acetyl-CoA-carboxylase] ligase: birA-1 (STH8232_1370).
Biotinyl-5'-AMP => Holo-[carboxylase]. Biotinyl-5'-AMP + Apo-[carboxylase] <=> AMP + Holo-[carboxylase] (R05145, EC 6.3.4.15). Catalysed by BirA family transcriptional regulator, biotin operon repressor / biotin---[acetyl-CoA-carboxylase] ligase: birA-1.
